Peptidoglycan biosynthesis in Acinetobacter baumannii ATCC 17978
Subsystem of Acinetobacter baumannii ATCC 17978 (ModelSEED/ProjectNotebooks), a genome-scale metabolic model of Acinetobacter baumannii ATCC 17978. It holds 6 reactions and 6 genes.
The model file names no subsystems; reactions are grouped by the subsystem or pathway that their identifiers have in BiGG, VMH, KEGG or MetaCyc, so a group may be only a fragment of its pathway.

reaction | equation | compartment | EC | gene rule | PMID
rxn03901: Undecaprenyl-diphosphate phosphohydrolase | H2O + Bactoprenyl diphosphate → Undecaprenylphosphate + Phosphate + H+ | cytosol | 3.6.1.27 | peg_2871 | -
rxn03904: UDPMurAc(oyl-L-Ala-D-gamma-Glu-L-Lys-D-Ala-D-Ala):undecaprenyl- | Undecaprenylphosphate + UDP-N-acetylmuramoyl-L-alanyl-D-glutamyl-6-carboxy-L-lysyl-D-alanyl- D-alanine ⇌ UMP + Undecaprenyl-diphospho-N-acetylmuramoyl-L-alanyl-D-glutamyl-meso-2-6-diaminopimeloyl-D-alanyl-D-alanine | cytosol | 2.7.8.13 | peg_3304 and peg_3305 | -
rxn03903: UDPMurAc(oyl-L-Ala-D-gamma-Glu-L-Lys-D-Ala-D-Ala):undecaprenyl- | Undecaprenylphosphate + UDPMurAc(oyl-L-Ala-D-gamma-Glu-L-Lys-D-Ala-D-Ala) ⇌ UMP + MurAc(oyl-L-Ala-D-gamma-Glu-L-Lys-D-Ala-D-Ala)-diphospho- undecaprenol | cytosol | 2.7.8.13 | peg_3304 and peg_3305 | -
rxn03933: UDP-N-acetylglucosamine-N-acetylmuramyl-(pentapeptide)pyrophosphoryl-undecaprenol N-acetylglucosamine transferase | UDP-N-acetylglucosamine + MurAc(oyl-L-Ala-D-gamma-Glu-L-Lys-D-Ala-D-Ala)-diphospho- undecaprenol ⇌ UDP + Undecaprenyl-diphospho-N-acetylmuramoyl-(N-acetylglucosamine)-L-alanyl-gamma-D-glutamyl-L-lysyl-D-alanyl-D-alanine | cytosol | 2.4.1.227 | peg_3436 | -
rxn03407: Undecaprenyl-diphospho-N-acetylmuramoyl-(N-acetylglucosamine)- | Undecaprenyl-diphospho-N-acetylmuramoyl-(N-acetylglucosamine)-L-alanyl-gamma-D-glutamyl-L-lysyl-D-alanyl-D-alanine + NH3 + ATP → Phosphate + H+ + Undecaprenyl-diphospho-N-acetylmuramoyl-(N-acetylglucosamine)-L-alanyl-D-isoglutaminyl-L-lysyl-D-alanyl-D-alanine + ADP | cytosol | 6.3.5.- | peg_2456 and peg_2457 | -
rxn03408: UDP-N-acetylglucosamine-N-acetylmuramyl-(pentapeptide)pyrophosphoryl-undecaprenol N-acetylglucosamine transferase | UDP-N-acetylglucosamine + Undecaprenyl-diphospho-N-acetylmuramoyl-L-alanyl-D-glutamyl-meso-2-6-diaminopimeloyl-D-alanyl-D-alanine ⇌ UDP + Undecaprenyl-diphospho-N-acetylmuramoyl--N-acetylglucosamine-L-ala-D-glu-meso-2-6-diaminopimeloyl-D-ala-D-ala | cytosol | 2.4.1.227 | peg_3436 | -